One subsystem of 1349.246 (emmamglass/ProbioticsAndWomensHealth), a genome-scale metabolic model of Streptococcus uberis: 3 reactions and 3 genes.
The model file names no subsystems; reactions are grouped by the subsystem or pathway that their identifiers have in BiGG, VMH, KEGG or MetaCyc, so a group may be only a fragment of its pathway.
Identifiers like sub:SUB0869 are KEGG genes, often of other species, which seem to stand in for this genome's matching genes.

reaction | equation | compartment | EC | gene rule | PMID
2-Hydroxy-5-Methyl-Cis,Cis-Muconate 2-Oxo-5-Methyl-Cis-Muconate Isomerase | 2-Hydroxy-5-methyl-cis,cis-muconate <-> 2-Oxo-5-methyl-cis-muconate | cytosol | 5.3.2.- | sub:SUB0869 | -
4-Methylcatechol:oxygen 2,3-oxidoreductase(decyclizing) | 4-Methylcatechol + O2 -> 2-Hydroxy-5-methyl-cis,cis-muconic semialdehyde + H+ | cytosol | 1.13.11.2 | sub:SUB1766 or emu:EMQU_2386 | -
3-Methylcatechol:oxygen 2,3-oxidoreductase(decyclizing) | 3-Methylcatechol + O2 -> 2-Hydroxy-6-oxo-hept-2,4-dienoate + H+ | cytosol | 1.13.11.2 | sub:SUB1766 or emu:EMQU_2386 | -

Genes: sub:SUB0869, sub:SUB1766, emu:EMQU_2386

Subsystem: Xylene degradation